Glycine, serine, alanine, and threonine metabolism in Klebsiella pneumoniae UHKPC29
Subsystem of AGORA2 Klebsiella pneumoniae UHKPC29, a genome-scale metabolic model of Klebsiella pneumoniae UHKPC29, version 2.01. It holds 29 reactions and 68 genes.
Reactions are grouped by the subsystem they have in other AGORA2 strains.

1. Aminoacetone:Oxygen Oxidoreductase (Deaminating) (Flavin-Containing) (AACTOOR), EC 1.4.3.21, 1.4.3.4, 1.4.3.6
   ammonioacetone + H2O + O2 → Hydrogen peroxide + methylglyoxal + Ammonium  (cytoplasm)
   Genes: HK47_RS15085

2. aspartate kinase, irreversible (ASPKi)
   L-aspartate + ATP → 4-Phospho-L-aspartate + ADP  (cytoplasm)
   Genes: HK47_RS17515 or HK47_RS19250 or HK47_RS16255 or HK47_RS19180 or WP_002883014.1

3. aspartate-semialdehyde dehydrogenase (ASAD), EC 1.2.1.11
   L-Aspartate 4-semialdehyde + NADP+ + phosphate ⇌ 4-Phospho-L-aspartate + H+ + NADPH  (cytoplasm)
   Genes: HK47_RS23100 or WP_004884666.1 or WP_002920570.1 or WP_002913227.1 or HK47_RS09450 or WP_002913227.1 or WP_002920570.1 or HK47_RS09450 or WP_004884666.1 or HK47_RS23100

4. Choline sulfate sulfohydrolase (CHOLSH), EC 3.1.6.6
   Choline sulfate + H2O → Choline + H+ + sulfate  (cytoplasm)
   Genes: HK47_RS24000

5. choline dehydrogenase (CHOLD), EC 1.1.1.-, 1.1.1.1
   Choline + NAD+ → betaine aldehyde + H+ + NADH  (cytoplasm)
   Genes: WP_004150827.1 or HK47_RS04825 or HK47_RS22005 or WP_002886990.1 or WP_002901714.1 or WP_004151585.1 or WP_002901258.1 or HK47_RS14345 or HK47_RS04015 or WP_004151427.1 or HK47_RS0126725 or WP_004151164.1 or HK47_RS23525 or WP_002904422.1 or HK47_RS04500 or HK47_RS10350

6. betaine-aldehyde dehydrogenase (BETALDHx), EC 1.2.1.8
   betaine aldehyde + H2O + NAD+ → glycine betaine + 2 H+ + NADH  (cytoplasm)
   Genes: HK47_RS04830

7. betaine-aldehyde dehydrogenase (BETALDHy), EC 1.2.1.8
   betaine aldehyde + H2O + NADP+ → glycine betaine + 2 H+ + NADPH  (cytoplasm)
   Genes: HK47_RS04830

8. Creatine amidinohydrolase (CREADNH)
   creatine + H2O ⇌ Sarcosine + Urea  (cytoplasm)
   Genes: HK47_RS06105

9. homoserine dehydrogenase (NADH) (HSDx), EC 1.1.1.3
   L-homoserine + NAD+ ⇌ L-Aspartate 4-semialdehyde + H+ + NADH  (cytoplasm)
   Genes: HK47_RS19250 or HK47_RS17515 or HK47_RS17515 or HK47_RS19250

10. homoserine dehydrogenase (NADPH) (HSDy), EC 1.1.1.3
   L-homoserine + NADP+ ⇌ L-Aspartate 4-semialdehyde + H+ + NADPH  (cytoplasm)
   Genes: HK47_RS19250 or HK47_RS17515 or HK47_RS19250 or HK47_RS17515

11. homoserine kinase (HSK), EC 2.7.1.39
   ATP + L-homoserine → ADP + H+ + O-phosphonato-L-homoserine(2-)  (cytoplasm)
   Genes: WP_002887853.1 or HK47_RS17510

12. Threonine Synthase (THRS), EC 4.2.3.1
   H2O + O-phosphonato-L-homoserine(2-) → phosphate + L-threonine  (cytoplasm)
   Genes: HK47_RS17505 or WP_002887863.1

13. Threonine aldolase (THRAi)
   L-threonine → Acetaldehyde + Glycine  (cytoplasm)
   Genes: WP_002896404.1 or HK47_RS12450

14. glycine-cleavage complex (GCCa), EC 1.4.4.2
   Glycine + H+ + Lipoylprotein → S-Aminomethyldihydrolipoylprotein + CO2  (cytoplasm)
   Genes: HK47_RS01095 or WP_002909092.1

15. glycine cleavage complex (GCCb), EC 2.1.2.10
   S-Aminomethyldihydrolipoylprotein + 5,6,7,8-Tetrahydrofolate → Dihydrolipolprotein + 5,10-Methylenetetrahydrofolate + Ammonium  (cytoplasm)
   Genes: (HK47_RS01090 and HK47_RS01085) or HK47_RS23960 or WP_004152007.1

16. glycine-cleavage complex (GCCc), EC 1.8.1.4
   Dihydrolipolprotein + NAD+ → H+ + Lipoylprotein + NADH  (cytoplasm)
   Genes: (HK47_RS01095 and HK47_RS01090) or (unknown gene and HK47_RS01090 and unknown gene) or WP_004151782.1

17. glycine C-acetyltransferase irreversible (GLYATi)
   Acetyl-CoA + Glycine → L-2-amino-3-oxobutanoic acid + CoA  (cytoplasm)
   Genes: HK47_RS22330

18. L-threonine dehydrogenase (THRD), EC 1.1.1.103
   NAD+ + L-threonine → L-2-amino-3-oxobutanoic acid + H+ + NADH  (cytoplasm)
   Genes: HK47_RS22335 or WP_002922461.1 or HK47_RS22335 or WP_002922461.1

19. L-Threonine Deaminase (THRD_L), EC 4.3.1.19
   L-threonine → 2-Oxobutanoate + Ammonium  (cytoplasm)
   Genes: HK47_RS25180 or HK47_RS12935

20. O-carbamoyl-L-serine ammonia-lyase (decarboxylating; pyruvate-forming) (OCSERAL)
   H2O + H+ + O-Carbamoyl-L-serine ⇌ CO2 + 2 Ammonium + Pyruvate  (cytoplasm)
   Genes: WP_002915259.1 or WP_004151445.1

21. serine-pyruvate aminotransferase (SPTc), EC 2.6.1.51
   Pyruvate + L-serine ⇌ L-alanine + 3-hydroxypyruvate  (cytoplasm)
   Genes: HK47_RS09395 and HK47_RS09395

22. glycerate dehydrogenase (GLYD), EC 1.1.1.29
   H+ + 3-hydroxypyruvate + NADH ⇌ D-glycerate + NAD+  (cytoplasm)
   Genes: WP_002901726.1 or WP_002901726.1

23. Glycerate dehydrogenase (NADP) (GLYDy), EC 1.1.1.79, 1.1.1.81
   H+ + 3-hydroxypyruvate + NADPH ⇌ D-glycerate + NADP+  (cytoplasm)
   Genes: WP_002901726.1 or WP_002901726.1

24. 3-Phospho-D-glycerateNAD+ 2-oxidoreductase (PGCDr), EC 1.1.1.95
   3-Phospho-D-glycerate + NAD+ ⇌ 3-phosphonatooxypyruvate(3-) + H+ + NADH  (cytoplasm)
   Genes: HK47_RS06075 or WP_002916493.1 or HK47_RS01050 or HK47_RS10110 or HK47_RS05095

25. Phosphoserine Transaminase (PSERT), EC 2.6.1.52
   3-phosphonatooxypyruvate(3-) + L-glutamate → 2-Oxoglutarate + O-Phospho-L-serine  (cytoplasm)
   Genes: HK47_RS04740

26. Phosphoserine Phosphatase (L-Serine) (PSP_L), EC 3.1.3.3
   H2O + O-Phospho-L-serine → phosphate + L-serine  (cytoplasm)
   Genes: HK47_RS17595 or HK47_RS11805 or WP_002887797.1

27. L-Serine hydro-lyase (adding homocysteine) (CYSTS2)
   Hydrogen sulfide + L-serine → L-cysteine + H2O  (cytoplasm)
   Genes: HK47_RS00595 or WP_004150913.1

28. glycine hydroxymethyltransferase (GHMT2)
   L-serine + 5,6,7,8-Tetrahydrofolate → Glycine + H2O + 5,10-Methylenetetrahydrofolate  (cytoplasm)
   Genes: HK47_RS13330 or WP_002914027.1 or HK47_RS22870

29. d_Serine deaminase (SERD_D), EC 4.3.1.18
   D-serine → Ammonium + Pyruvate  (cytoplasm)
   Genes: HK47_RS11920 or WP_002923300.1

Genes: HK47_RS15085, HK47_RS23100, WP_004884666.1, WP_002920570.1, WP_002913227.1, HK47_RS09450, HK47_RS17515, HK47_RS19250, HK47_RS16255, HK47_RS19180, WP_002883014.1, HK47_RS04830, WP_004150827.1, HK47_RS04825, HK47_RS22005, WP_002886990.1, WP_002901714.1, WP_004151585.1, WP_002901258.1, HK47_RS14345, HK47_RS04015, WP_004151427.1, HK47_RS0126725, WP_004151164.1, HK47_RS23525, WP_002904422.1, HK47_RS04500, HK47_RS10350, HK47_RS24000, HK47_RS06105, HK47_RS00595, WP_004150913.1, HK47_RS01095, WP_002909092.1, HK47_RS01090, HK47_RS01085, HK47_RS23960, WP_004152007.1, WP_004151782.1, HK47_RS13330, WP_002914027.1, HK47_RS22870, HK47_RS22330, WP_002901726.1, WP_002887853.1, HK47_RS17510, WP_002915259.1, WP_004151445.1, HK47_RS06075, WP_002916493.1, HK47_RS01050, HK47_RS10110, HK47_RS05095, HK47_RS04740, HK47_RS17595, HK47_RS11805, WP_002887797.1, HK47_RS11920, WP_002923300.1, HK47_RS09395, WP_002896404.1, HK47_RS12450, HK47_RS22335, WP_002922461.1, HK47_RS25180, HK47_RS12935, HK47_RS17505, WP_002887863.1